One subsystem of KBase model GCF_000355765.4, a genome-scale metabolic model of Nitrosospira lacus: 3 reactions and 3 genes.
The model file names no subsystems; reactions are grouped by the subsystem or pathway that their identifiers have in BiGG, VMH, KEGG or MetaCyc, so a group may be only a fragment of its pathway.

- L-Alanine <-> D-Alanine in the cytosol. alanine racemase (EC 5.1.1.1), encoded by EBAPG3_RS13570 and EBAPG3_RS13575. KEGG R00401.
- 2-Oxoglutarate + D-Alanine <-> Pyruvate + D-Glutamate in the cytosol. D-Alanine:2-oxoglutarate aminotransferase (EC 2.6.1.21), encoded by EBAPG3_RS13215. KEGG R01148.
- ATP + 2 D-Alanine -> ADP + Phosphate + H+ + Ala-Ala in the cytosol. D-AlanineD-Alanine ligase (ADP-forming) (EC 6.3.2.4), no gene assigned. KEGG R01150.

Genes: EBAPG3_RS13215, EBAPG3_RS13570, EBAPG3_RS13575

Subsystem: D-Alanine metabolism